One subsystem of E. coli iJR904 (bioasp/meneco-pp), a genome-scale metabolic model of an organism or community that the file does not name: 10 reactions.
The model file names no subsystems; reactions are grouped by the subsystem or pathway that their identifiers have in BiGG, VMH, KEGG or MetaCyc, so a group may be only a fragment of its pathway.

- 0.04 Phosphatidylglycerol (Ecoli) ⇌ Glycerol + 0.02 Cardiolipin (Ecoli) in the cytosol. Cardiolipin Synthase (E.coli), no gene assigned.
- CTP C9H12N3O14P3 + H+ + 0.02 Phosphatidate (E.coli) ⇌ 0.02 CDPdiacylglycerol (E coli) + Diphosphate in the cytosol. CDP-Diacylglycerol synthetase (Ecoli), no gene assigned.
- 0.02 CDPdiacylglycerol (E coli) + Glycerol 3-phosphate ⇌ H+ + 0.02 Phosphatidylglycerophosphate (Ecoli) + CMP C9H12N3O8P in the cytosol. Phosphatidylglycerol synthase (Ecoli), no gene assigned.
- 0.02 CDPdiacylglycerol (E coli) + ser-L ⇌ H+ + 0.02 Phosphatidylserine (Ecoli) + CMP C9H12N3O8P in the cytosol. Phosphatidylserine syntase (Ecoli), no gene assigned.
- Acetyl-ACP + H+ + Malonyl-[acyl-carrier protein] → CO2 + ACP + Acetoacetyl-ACP in the cytosol. Beta-ketoacyl-ACP synthase (EC 2.3.1.-, 2.3.1.179, 2.3.1.180), no gene assigned.
- Acetoacetyl-ACP + 14 H+ + 4 Malonyl-[acyl-carrier protein] + 10 Nicotinamide adenine dinucleotide phosphate - reduced → 4 CO2 + 10 Nicotinamide adenine dinucleotide phosphate + 5 H2O + Dodecanoyl-ACP (n-C12:0ACP) + 4 ACP in the cytosol. Fatty acid biosynthesis (n-C12:0), no gene assigned.
- Dodecanoyl-ACP (n-C12:0ACP) + 2 H+ + Malonyl-[acyl-carrier protein] + Nicotinamide adenine dinucleotide phosphate - reduced → CO2 + (R)-3-Hydroxytetradecanoyl-[acyl-carrier protein] + Nicotinamide adenine dinucleotide phosphate + ACP in the cytosol. 3-hydroxy-myristoyl-ACP synthesis, no gene assigned.
- Acetoacetyl-ACP + 17 H+ + 5 Malonyl-[acyl-carrier protein] + 12 Nicotinamide adenine dinucleotide phosphate - reduced → 5 CO2 + 12 Nicotinamide adenine dinucleotide phosphate + 6 H2O + 5 ACP + Myristoyl-ACP (n-C14:0ACP) in the cytosol. Fatty acid biosynthesis (n-C14:0), no gene assigned.
- Acetoacetyl-ACP + 16 H+ + 5 Malonyl-[acyl-carrier protein] + 11 Nicotinamide adenine dinucleotide phosphate - reduced → 5 CO2 + 11 Nicotinamide adenine dinucleotide phosphate + 6 H2O + Cis-tetradec-7-enoyl-[acyl-carrier protein] (n-C14:1) + 5 ACP in the cytosol. Fatty acid biosynthesis (n-C14:1), no gene assigned.
- Acetoacetyl-ACP + 19 H+ + 6 Malonyl-[acyl-carrier protein] + 13 Nicotinamide adenine dinucleotide phosphate - reduced → 6 CO2 + 13 Nicotinamide adenine dinucleotide phosphate + 7 H2O + Cis-hexadec-9-enoyl-[acyl-carrier protein] (n-C16:1) + 6 ACP in the cytosol. Fatty acid biosynthesis (n-C16:1), no gene assigned.

Subsystem: Membrane Lipid Metabolism